One subsystem of SRR9220324.asm1 (Gibbons-Lab/2021_microbiome_course_data), a genome-scale metabolic model of an organism or community that the file does not name: 7 reactions and 6 genes.
The model file names no subsystems; reactions are grouped by the subsystem or pathway that their identifiers have in BiGG, VMH, KEGG or MetaCyc, so a group may be only a fragment of its pathway.

1. Arabinose reductase, EC 1.1.1.2, 1.1.1.21
   L-Arabinose + H+ + Nicotinamide adenine dinucleotide phosphate - reduced <=> L Arabinitol + Nicotinamide adenine dinucleotide phosphate  (cytosol)
   Genes: k141_219_33

2. Beta glucosidase  cellobiose, EC 3.2.1.21, 3.2.1.74
   Cellobiose + H2O => 2 D-Glucose  (extracellular space)
   Genes: k141_245_109

3. Alpha N arabinofuranosidase
   Alpha L Arabinan + 3 H2O => 3 L-Arabinose  (extracellular space)
   Genes: k141_240_3

4. Methyl cis aconitase
   2-Methylcitrate <=> Methylisocitrate  (cytosol)

5. Maltodextrin glucosidase  dextrin
   Dextrin + 2 H2O => 2 D-Glucose  (cytosol)
   Genes: k141_189_6

6. Salicin 6 phosphate glucohydrolase, EC 3.2.1.86
   H2O + Salicin 6-phosphate => 2 Hydroxymethyl phenol + D-Glucose 6-phosphate  (cytosol)
   Genes: k141_243_9

7. Tartrate decarboxylase, EC 4.1.1.73
   H+ + L-tartrate => CO2 + (R)-Glycerate  (cytosol)
   Genes: k141_180_13

Genes: k141_219_33, k141_245_109, k141_240_3, k141_189_6, k141_243_9, k141_180_13

Subsystem: Carbohydrates and related molecules